A KEGG organism pathway
Organism: Corynebacterium diphtheriae CDCE 8392 (Prokaryotes > Bacteria > Actinomycetota > Corynebacterium)
Projected from a reference pathway through KEGG orthologs, so not all of it need apply to this organism.

## Genes
* CDCE8392_0286: hypothetical protein [K01186; EC 3.2.1.18]
* nanH (CDCE8392_0488): sialidase-1 [K01186; EC 3.2.1.18]

Name of this pathway: Other glycan degradation - Corynebacterium diphtheriae CDCE 8392
KEGG pathway cdd00511
Class: Metabolism > Glycan biosynthesis and metabolism
